Cardiolipin Biosynthesis CL(14:0/i-18:0/i-19:0/i-22:0) (SMP0278467)

Organism: Mus musculus
Category: Metabolite Pathway / Metabolic

Description:
Cardiolipin (CL) is an important component of the inner mitochondrial membrane where it constitutes about 20% of the total lipid composition. It is essential for the optimal function of numerous enzymes that are involved in mitochondrial energy metabolism (Wikipedia). Cardiolipin biosynthesis occurs mainly in the mitochondria, but there also exists an alternative synthesis route for CDP-diacylglycerol that takes place in the endoplasmic reticulum. This second route may supplement this pathway. All membrane-localized enzymes are coloured dark green in the image. First, dihydroxyacetone phosphate (or glycerone phosphate) from glycolysis is used by the cytosolic enzyme glycerol-3-phosphate dehydrogenase [NAD(+)] to synthesize sn-glycerol 3-phosphate. Second, the mitochondrial outer membrane enzyme glycerol-3-phosphate acyltransferase esterifies an acyl-group to the sn-1 position of sn-glycerol 3-phosphate to form 1-acyl-sn-glycerol 3-phosphate (lysophosphatidic acid or LPA). Third, the enzyme 1-acyl-sn-glycerol-3-phosphate acyltransferase converts LPA into phosphatidic acid (PA or 1,2-diacyl-sn-glycerol 3-phosphate) by esterifying an acyl-group to the sn-2 position of the glycerol backbone. PA is then transferred to the inner mitochondrial membrane to continue cardiolipin synthesis. Fourth, magnesium-dependent phosphatidate cytidylyltransferase catalyzes the conversion of PA into CDP-diacylglycerol. Fifth, CDP-diacylglycerol--glycerol-3-phosphate 3-phosphatidyltransferase synthesizes phosphatidylglycerophosphate (PGP). Sixth, phosphatidylglycerophosphatase and protein-tyrosine phosphatase dephosphorylates PGP to form phosphatidylglycerol (PG). Last, cardiolipin synthase catalyzes the synthesis of cardiolipin by transferring a phosphatidyl group from a second CDP-diacylglycerol to PG. It requires a divalent metal cation cofactor.

References:
PMID 3027100, PMID 3755721, PMID 3015943, PMID 1721057, PMID 16682971, PMID 16141072